Cardiolipin Biosynthesis CL(18:2(9Z,12Z)/18:1(9Z)/18:0/22:5(4Z,7Z,10Z,13Z,16Z)) (SMP0217438)

Organism: Homo sapiens
Category: Metabolite Pathway / Metabolic

Summary:
Cardiolipin (CL) is an important component of the inner mitochondrial membrane where it constitutes about 20% of the total lipid composition. It is essential for the optimal function of numerous enzymes that are involved in mitochondrial energy metabolism (Wikipedia). Cardiolipin biosynthesis occurs mainly in the mitochondria, but there also exists an alternative synthesis route for CDP-diacylglycerol that takes place in the endoplasmic reticulum. This second route may supplement this pathway. All membrane-localized enzymes are coloured dark green in the image. First, dihydroxyacetone phosphate (or glycerone phosphate) from glycolysis is used by the cytosolic enzyme glycerol-3-phosphate dehydrogenase [NAD(+)] to synthesize sn-glycerol 3-phosphate. Second, the mitochondrial outer membrane enzyme glycerol-3-phosphate acyltransferase esterifies an acyl-group to the sn-1 position of sn-glycerol 3-phosphate to form 1-acyl-sn-glycerol 3-phosphate (lysophosphatidic acid or LPA). Third, the enzyme 1-acyl-sn-glycerol-3-phosphate acyltransferase converts LPA into phosphatidic acid (PA or 1,2-diacyl-sn-glycerol 3-phosphate) by esterifying an acyl-group to the sn-2 position of the glycerol backbone. PA is then transferred to the inner mitochondrial membrane to continue cardiolipin synthesis. Fourth, magnesium-dependent phosphatidate cytidylyltransferase catalyzes the conversion of PA into CDP-diacylglycerol. Fifth, CDP-diacylglycerol--glycerol-3-phosphate 3-phosphatidyltransferase synthesizes phosphatidylglycerophosphate (PGP). Sixth, phosphatidylglycerophosphatase and protein-tyrosine phosphatase dephosphorylates PGP to form phosphatidylglycerol (PG). Last, cardiolipin synthase catalyzes the synthesis of cardiolipin by transferring a phosphatidyl group from a second CDP-diacylglycerol to PG. It requires a divalent metal cation cofactor.

References:
PMID 16678169, PMID 21173190, PMID 22409430, PMID 18238778, PMID 16460752, PMID 24549054, PMID 7772607, PMID 14702039, PMID 17974005